Cardiolipin Biosynthesis CL(14:1(9Z)/16:1(9Z)/20:0/22:0) (PW011254)

Organism: Saccharomyces cerevisiae S288C
Source: YMDB

Proteins
Probable 1-acyl-sn-glycerol-3-phosphate acyltransferase (SLC1, YDL052C, P33333); Glycerol-3-phosphate O-acyltransferase 1 (GPT1, YBL011W, P32784); Glycerol-3-phosphate O-acyltransferase 2 (GPT2, YKR067W, P36148); Lysophospholipid acyltransferase (ALE1, YOR175C, Q08548); CDP-diacylglycerol--glycerol-3-phosphate 3-phosphatidyltransferase (PGS1, YCL004W, P25578); Phosphatidate cytidylyltransferase (CDS1, YBR029C, P38221); Cardiolipin synthase (CRD1, YDL142C, Q07560); Lipase 5 (TGL5, YOR081C, Q12043); Lipase 4 (TGL4, YKR089C, P36165); Phosphatidylglycerophosphatase GEP4, mitochondrial (GEP4, YHR100C, P38812); Taz1p (N1NWI7); Cld1p (N1P9W4); Mitochondrial distribution and morphology protein 35 (MDM35, YKL053C-A, O60200); Mitochondrial distribution and morphology protein 10 (MDM10, YAL010C, P18409); Maintenance of mitochondrial morphology protein 1 (MMM1, YLL006W, P41800); Mitochondrial distribution and morphology protein 34 (MDM34, YGL219C, P53083); Phosphatidate cytidylyltransferase, mitochondrial (TAM41, YGR046W, P53230); Protein UPS1, mitochondrial (UPS1, YLR193C, Q05776); Lysophosphatidic acid:oleoyl-CoA acyltransferase 1 (LOA1, YPR139C, Q06508); Mitochondrial distribution and morphology protein 12 (MDM12, YOL009C, Q92328)

Metabolites
Coenzyme A; Glycerol 3-phosphate; Pyrophosphate; LPA(16:0/0:0); Cytidine triphosphate; Palmityl-CoA; Dihydroxyacetone phosphate; Cytidine monophosphate; NADPH; NADP; hexadec-2-enoyl-CoA; palmitoyl-CoA; hydron; water; phosphate; PA(16:0/16:1(9Z)); CL(14:1(9Z)/16:1(9Z)/20:0/22:0); 1-MLCL(0:0/16:0/16:0/16:0); 2-MLCL(16:0/16:0/16:0/0:0); CDP-DG(14:1(9Z)/16:1(9Z)); CDP-DG(20:0/22:0); PA(14:1(9Z)/16:1(9Z)); PGP(14:1(9Z)/16:1(9Z)); PG(14:1(9Z)/16:1(9Z)); Glycerone phosphate

Reactions of these enzymes among the pathway's metabolites
1. PA(14:1(9Z)/16:1(9Z)) + Hydrogen Ion + Cytidine triphosphate => Pyrophosphate + CDP-DG(14:1(9Z)/16:1(9Z)); enzyme: Phosphatidate cytidylyltransferase (CDS1), Phosphatidate cytidylyltransferase, mitochondrial (TAM41)
2. CDP-DG(14:1(9Z)/16:1(9Z)) + Glycerol 3-phosphate => PGP(14:1(9Z)/16:1(9Z)) + Hydrogen Ion + Cytidine monophosphate; enzyme: CDP-diacylglycerol--glycerol-3-phosphate 3-phosphatidyltransferase (PGS1)
3. PGP(14:1(9Z)/16:1(9Z)) + Water => Phosphate + PG(14:1(9Z)/16:1(9Z)); enzyme: Phosphatidylglycerophosphatase GEP4, mitochondrial (GEP4)
4. PG(14:1(9Z)/16:1(9Z)) + CDP-DG(20:0/22:0) => Cytidine monophosphate + Hydrogen Ion + CL(14:1(9Z)/16:1(9Z)/20:0/22:0); enzyme: Cardiolipin synthase (CRD1)
5. CL(14:1(9Z)/16:1(9Z)/20:0/22:0) => 1-MLCL(0:0/16:0/16:0/16:0); enzyme: Cld1p (N1P9W4)
6. 2-MLCL(16:0/16:0/16:0/0:0) => CL(14:1(9Z)/16:1(9Z)/20:0/22:0); enzyme: Taz1p (N1NWI7)